One subsystem of output (mishakula-group/BioEMMA_article), a genome-scale metabolic model of an organism or community that the file does not name: 4 reactions and 1 gene.

- ATP + ACP + Myristic acid → PPi + H+ + AMP + Myristoyl-ACP in the cytosol. myristate-[acyl-carrier-protein] ligase (EC 6.2.1.20), encoded by BJKHBEAE_00887.
- ATP + ACP + ddca → PPi + H+ + AMP + Dodecanoyl-ACP in the cytosol. laurate-[acyl-carrier-protein] ligase (EC 6.2.1.20), encoded by BJKHBEAE_00887.
- ATP + ACP + Decanoate → PPi + H+ + AMP + Decanoyl-ACP in the cytosol. acyl-[acyl-carrier-protein] synthetase  (n-C10:0) (EC 6.2.1.20), encoded by BJKHBEAE_00887.
- ATP + ACP + octanoate → PPi + H+ + AMP + Octanoyl-ACP in the cytosol. acyl-[acyl-carrier-protein] synthetase  (n-C8:0) (EC 6.2.1.20), encoded by BJKHBEAE_00887.

Subsystem: heptadecane biosynthesis